Pathway: Metabolic pathways - Jeotgalibaca dankookensis (part 2 of 4)
KEGG pathway jda01100
Organism: Jeotgalibaca dankookensis (Prokaryotes > Bacteria > Bacilli > Jeotgalibaca)
Projected from a reference pathway through KEGG orthologs, so not all of it need apply to this organism.

Methionine biosynthesis, aspartate => homoserine => methionine (module M00017, partly present):
(6) From the product of step 3: L-Homoserine <=> O-Phospho-L-homoserine. ATP + L-Homoserine <=> ADP + O-Phospho-L-homoserine (R01771, EC 2.7.1.39). Catalysed by homoserine kinase: thrB_1 (BW727_100424).
(7) O-Phospho-L-homoserine <=> L-Cystathionine. Reaction R13363. No gene is listed for this step.
(8) L-Cystathionine <=> L-Homocysteine. L-Cystathionine + H2O <=> L-Homocysteine + Ammonia + Pyruvate (R01286, EC 4.4.1.13). Catalysed by cysteine-S-conjugate beta-lyase: patB (BW727_101621).
(9) L-Homocysteine <=> L-Methionine. Reaction R00946 or R04405. No gene is listed for this step.

Guanine ribonucleotide biosynthesis, IMP => GDP,GTP (module M00050, partly present):
(1) IMP <=> Xanthosine 5'-phosphate. IMP + NAD+ + H2O <=> Xanthosine 5'-phosphate + NADH + H+ (R01130, EC 1.1.1.205). Catalysed by IMP dehydrogenase: guaB_2 (BW727_101997).
(2) Xanthosine 5'-phosphate <=> GMP. ATP + Xanthosine 5'-phosphate + Ammonia <=> AMP + Diphosphate + GMP (R01230, EC 6.3.5.2). Catalysed by GMP synthase (glutamine-hydrolysing): guaA (BW727_101260). Alternatively: ATP + Xanthosine 5'-phosphate + L-Glutamine + H2O <=> AMP + Diphosphate + GMP + L-Glutamate (R01231, EC 6.3.5.2). Catalysed by GMP synthase (glutamine-hydrolysing): guaA.
(3) GMP <=> GDP. ATP + GMP <=> ADP + GDP (R00332, EC 2.7.4.8). Catalysed by guanylate kinase: gmk (BW727_100543).
(4) GDP <=> GTP. Reaction R00330. No gene is listed for this step.

Deoxyribonucleotide biosynthesis, ADP/GDP/CDP/UDP => dATP/dGTP/dCTP/dUTP (module M00053, partly present):
(1) ADP <=> dADP. dADP + Thioredoxin disulfide + H2O <=> Thioredoxin + ADP (R02017, EC 1.17.4.1). Catalysed by ribonucleoside-diphosphate reductase alpha chain: nrdZ (BW727_100084), nrdE2 (BW727_101709); ribonucleoside-diphosphate reductase beta chain: nrdF2 (BW727_101708).
(2) dADP <=> dATP. Reaction R01137. No gene is listed for this step.
(3) New starting compound: GDP <=> dGDP. dGDP + Thioredoxin disulfide + H2O <=> GDP + Thioredoxin (R02019, EC 1.17.4.1). Catalysed by ribonucleoside-diphosphate reductase alpha chain: nrdZ, nrdE2; ribonucleoside-diphosphate reductase beta chain: nrdF2.
(4) dGDP <=> dGTP. Reaction R01857. No gene is listed for this step.
(5) New starting compound: CDP <=> dCDP. dCDP + Thioredoxin disulfide + H2O <=> Thioredoxin + CDP (R02024, EC 1.17.4.1). Catalysed by ribonucleoside-diphosphate reductase alpha chain: nrdZ, nrdE2; ribonucleoside-diphosphate reductase beta chain: nrdF2.
(6) dCDP <=> dCTP. Reaction R02326. No gene is listed for this step.
(7) New starting compound: UDP <=> dUDP. dUDP + Thioredoxin disulfide + H2O <=> Thioredoxin + UDP (R02018, EC 1.17.4.1). Catalysed by ribonucleoside-diphosphate reductase alpha chain: nrdZ, nrdE2; ribonucleoside-diphosphate reductase beta chain: nrdF2.
(8) dUDP <=> dUTP. Reaction R02331. No gene is listed for this step.

Pyrimidine deoxyribonucleotide biosynthesis, UDP => dTTP (module M00938, partly present):
(1) UDP <=> dUDP. Reaction R02018 (nrdZ, nrdE2, nrdF2), as in step 7 of module M00053.
(2) dUDP <=> dUTP. Reaction R02331. No gene is listed for this step.
(3) dUTP <=> dUMP. dUTP + H2O <=> dUMP + Diphosphate (R02100, EC 3.6.1.23). Catalysed by dUTP diphosphatase: dut (BW727_101783).
(4) dUMP <=> dTMP. dUMP + 5,10-Methylenetetrahydrofolate <=> Dihydrofolate + dTMP (R02101, EC 2.1.1.45). Catalysed by thymidylate synthase: thyA (BW727_100694).
(5) dTMP <=> dTDP. ATP + dTMP <=> ADP + dTDP (R02094, EC 2.7.4.9). Catalysed by dTMP kinase: tmk (BW727_101727).
(6) dTDP <=> dTTP. Reaction R02093. No gene is listed for this step.

Staphyloxanthin biosynthesis, bacteria, farnesyl-PP => staphyloxanthin (module M01038, partly present):
(1) trans,trans-Farnesyl diphosphate <=> Presqualene diphosphate. 2 trans,trans-Farnesyl diphosphate <=> Diphosphate + Presqualene diphosphate (R00702, EC 2.5.1.96). Catalysed by 4,4'-diapophytoene synthase: crtM (BW727_102020).
(2) Presqualene diphosphate <=> 4,4'-Diapophytoene. Presqualene diphosphate <=> 4,4'-Diapophytoene + Diphosphate (R09793, EC 2.5.1.96). Catalysed by 4,4'-diapophytoene synthase: crtM.
(3) 4,4'-Diapophytoene <=> 4,4'-Diaponeurosporene. Reaction R07653. No gene is listed for this step.
(4) 4,4'-Diaponeurosporene <=> 4,4'-Diaponeurosporen-4-al. 4,4'-Diaponeurosporene + 2 Reduced acceptor + 2 Oxygen <=> 4,4'-Diaponeurosporen-4-al + 2 Acceptor + 3 H2O (R09727, EC 1.14.99.44). Catalysed by diapolycopene oxygenase: crtP (BW727_102018).
(5) 4,4'-Diaponeurosporen-4-al <=> 4,4'-Diaponeurosporenic acid. 4,4'-Diaponeurosporen-4-al + Reduced acceptor + Oxygen <=> 4,4'-Diaponeurosporenic acid + Acceptor + H2O (R09728, EC 1.2.99.-). Catalysed by diapolycopene oxygenase: crtP.
(6) 4,4'-Diaponeurosporenic acid <=> Glucosyl-4,4'-diaponeurosporenoate (R07655, EC 2.4.1.-). Catalysed by 4,4'-diaponeurosporenoate glycosyltransferase: crtQ (BW727_102017).
(7) Glucosyl-4,4'-diaponeurosporenoate <=> Staphyloxanthin (R07656, EC 2.3.1.-). Catalysed by glycosyl-4,4'-diaponeurosporenoate acyltransferase: BW727_102016.

Cysteine biosynthesis, methionine => cysteine (module M00609, partly present):
(1) L-Methionine <=> S-Adenosyl-L-methionine. Orthophosphate + Diphosphate + S-Adenosyl-L-methionine <=> ATP + L-Methionine + H2O (R00177, EC 2.5.1.6). Catalysed by S-adenosylmethionine synthetase: metK_1 (BW727_100109), metK_2 (BW727_100959).
(2) S-Adenosyl-L-methionine <=> S-Adenosyl-L-homocysteine. Reaction R10404. No gene is listed for this step.
(3) S-Adenosyl-L-homocysteine <=> S-Ribosyl-L-homocysteine. S-Adenosyl-L-homocysteine + H2O <=> S-Ribosyl-L-homocysteine + Adenine (R00194, EC 3.2.2.9). Catalysed by adenosylhomocysteine nucleosidase: mtnN (BW727_100459).
(4) S-Ribosyl-L-homocysteine <=> L-Homocysteine. S-Ribosyl-L-homocysteine <=> (S)-4,5-Dihydroxypentane-2,3-dione + L-Homocysteine (R01291, EC 4.4.1.21). Catalysed by S-ribosylhomocysteine lyase: luxS (BW727_102048).
(5) L-Homocysteine <=> L-Cystathionine. Reaction R10305. No gene is listed for this step.
(6) L-Cystathionine <=> L-Cysteine. Reaction R01001. No gene is listed for this step.

Adenine ribonucleotide biosynthesis, IMP => ADP,ATP (module M00049, partly present):
(1) IMP <=> N6-(1,2-Dicarboxyethyl)-AMP. Reaction R01135. No gene is listed for this step.
(2) N6-(1,2-Dicarboxyethyl)-AMP <=> AMP. N6-(1,2-Dicarboxyethyl)-AMP <=> Fumarate + AMP (R01083, EC 4.3.2.2). Catalysed by adenylosuccinate lyase: pcaB (BW727_101150).
(3) AMP <=> ADP. ATP + AMP <=> 2 ADP (R00127, EC 2.7.4.3). Catalysed by adenylate kinase: adk (BW727_101446).
(4) ADP <=> ATP. Reaction R00331. No gene is listed for this step.

Glycogen degradation, glycogen => glucose-6P (module M00855, partly present):
(1) Starch <=> D-Glucose 1-phosphate. Starch + Orthophosphate <=> Amylose + D-Glucose 1-phosphate (R02111, EC 2.4.1.1). Catalysed by glycogen phosphorylase: glgP (BW727_101119); pullulanase: amyX (BW727_100285).
(2) D-Glucose 1-phosphate <=> D-Glucose 6-phosphate (R08639, EC 5.4.2.2). Catalysed by phosphoglucomutase: pgcA.

Further reactions:
  3-Oxohexanoyl-CoA <=> Butanoyl-CoA + Acetyl-CoA. Acetyl-CoA + Butanoyl-CoA <=> CoA + 3-Oxohexanoyl-CoA (R01177, EC 2.3.1.9). Catalysed by acetyl-CoA C-acetyltransferase: thlA.
  Crotonoyl-CoA <=> (S)-3-Hydroxybutanoyl-CoA. (S)-3-Hydroxybutanoyl-CoA <=> Crotonoyl-CoA + H2O (R03026, EC 4.2.1.150). Catalysed by short-chain-enoyl-CoA hydratase: crt (BW727_101412).
  Propenoyl-CoA <=> Propanoyl-CoA. Propanoyl-CoA + NADP+ <=> Propenoyl-CoA + NADPH + H+ (R00919, EC 1.3.1.-). Catalysed by acrylyl-CoA reductase (NADPH): yhfP (BW727_101394).
  Fumarate <=> (S)-Malate. (S)-Malate <=> Fumarate + H2O (R01082, EC 4.2.1.2). Catalysed by fumarate hydratase, class II: fumC (BW727_101148).
  2-Hydroxymuconate <=> gamma-Oxalocrotonate (R03966, EC 5.3.2.6). Catalysed by 4-oxalocrotonate tautomerase: BW727_101358.
  Acetaldehyde <=> Acetyl-CoA. Acetaldehyde + CoA + NAD+ <=> Acetyl-CoA + NADH + H+ (R00228, EC 1.2.1.10). Catalysed by acetaldehyde dehydrogenase (acetylating): adhE_2 (BW727_100369); acetaldehyde dehydrogenase / alcohol dehydrogenase: adhE_3 (BW727_100585).
  2-Hydroxy-5-methyl-cis,cis-muconate <=> 2-Oxo-5-methyl-cis-muconate (R05389, EC 5.3.2.6). Catalysed by 4-oxalocrotonate tautomerase: BW727_101358.
  Pyruvate <=> Phosphoenolpyruvate. ATP + Pyruvate + Orthophosphate <=> AMP + Phosphoenolpyruvate + Diphosphate (R00206, EC 2.7.9.1). Catalysed by pyruvate, orthophosphate dikinase: ppdK (BW727_101000).
  Pyruvate <=> Oxaloacetate. ATP + Pyruvate + HCO3- <=> ADP + Orthophosphate + Oxaloacetate (R00344, EC 6.4.1.1). Catalysed by pyruvate carboxylase: cfiB (BW727_101201).
  2-Oxoglutarate <=> L-Glutamate. L-Glutamate + NADP+ + H2O <=> 2-Oxoglutarate + Ammonia + NADPH + H+ (R00248, EC 1.4.1.4). Catalysed by glutamate dehydrogenase (NADP+): gdh (BW727_100506).
  Dihydropteroate <=> Dihydrofolate. ATP + Dihydropteroate + L-Glutamate <=> ADP + Orthophosphate + Dihydrofolate (R02237, EC 6.3.2.12, 6.3.2.17). Catalysed by dihydrofolate synthase / folylpolyglutamate synthase: fgs (BW727_100466).
  Dihydrofolate <=> Tetrahydrofolate. Tetrahydrofolate + NAD+ <=> Dihydrofolate + NADH + H+ (R00936, EC 1.5.1.3). Catalysed by dihydrofolate reductase: dfrA (BW727_100695).
  Dihydrofolate <=> Tetrahydrofolate. Tetrahydrofolate + NADP+ <=> Dihydrofolate + NADPH + H+ (R00939, EC 1.5.1.3). Catalysed by dihydrofolate reductase: dfrA.
  5'-Methylthioadenosine <=> 5-Methylthio-D-ribose. 5'-Methylthioadenosine + H2O <=> Adenine + 5-Methylthio-D-ribose (R01401, EC 3.2.2.9). Catalysed by adenosylhomocysteine nucleosidase: mtnN.
  2,3-Dimethyl-5-phytylquinol <=> gamma-Tocopherol (R07502, EC 5.5.1.24). Catalysed by tocopherol cyclase: BW727_101359.
  2-Methyl-6-phytylquinol <=> delta-Tocopherol (R07503, EC 5.5.1.24). Catalysed by tocopherol cyclase: BW727_101359.
  6-Geranylgeranyl-2,3-dimethylbenzene-1,4-diol <=> gamma-Tocotrienol. gamma-Tocotrienol <=> 6-Geranylgeranyl-2,3-dimethylbenzene-1,4-diol (R10624, EC 5.5.1.24). Catalysed by tocopherol cyclase: BW727_101359.
  6-Geranylgeranyl-2-methylbenzene-1,4-diol <=> delta-Tocotrienol. delta-Tocotrienol <=> 6-Geranylgeranyl-2-methylbenzene-1,4-diol (R10623, EC 5.5.1.24). Catalysed by tocopherol cyclase: BW727_101359.
  Aminoimidazole ribotide <=> 5-Carboxyamino-1-(5-phospho-D-ribosyl)imidazole. ATP + Aminoimidazole ribotide + HCO3- <=> ADP + Orthophosphate + 5-Carboxyamino-1-(5-phospho-D-ribosyl)imidazole (R07404, EC 6.3.4.18). Catalysed by 5-(carboxyamino)imidazole ribonucleotide synthase: purK (BW727_100057).
  1-(5'-Phosphoribosyl)-5-amino-4-(N-succinocarboxamide)-imidazole <=> 1-(5'-Phosphoribosyl)-5-amino-4-imidazolecarboxamide. 1-(5'-Phosphoribosyl)-5-amino-4-(N-succinocarboxamide)-imidazole <=> Fumarate + 1-(5'-Phosphoribosyl)-5-amino-4-imidazolecarboxamide (R04559, EC 4.3.2.2). Catalysed by adenylosuccinate lyase: pcaB.
  15-cis-Phytoene <=> all-trans-Phytofluene. 15-cis-Phytoene + Acceptor <=> all-trans-Phytofluene + Reduced acceptor (R09692, EC 1.3.99.28, 1.3.99.29, 1.3.99.31). Catalysed by phytoene desaturase: crtN (BW727_102019).
  all-trans-Phytofluene <=> all-trans-zeta-Carotene. all-trans-Phytofluene + Acceptor <=> all-trans-zeta-Carotene + Reduced acceptor (R04787, EC 1.3.99.28, 1.3.99.29, 1.3.99.31). Catalysed by phytoene desaturase: crtN.
  all-trans-zeta-Carotene <=> all-trans-Neurosporene. all-trans-zeta-Carotene + Reduced acceptor + Oxygen <=> all-trans-Neurosporene + 2 H2O + Acceptor (R04798, EC 1.3.99.26, 1.3.99.28, 1.3.99.31). Catalysed by phytoene desaturase: crtN.
  all-trans-Neurosporene <=> Lycopene. all-trans-Neurosporene + Reduced acceptor + Oxygen <=> Lycopene + Acceptor + 2 H2O (R04800, EC 1.3.99.26, 1.3.99.31). Catalysed by phytoene desaturase: crtN.
  D-Fructose 6-phosphate <=> D-Fructose 1,6-bisphosphate. ATP + D-Fructose 6-phosphate <=> ADP + D-Fructose 1,6-bisphosphate (R00756, EC 2.7.1.11). Catalysed by 6-phosphofructokinase 1: pfkA (BW727_100636).
  5-Oxopentanoate <=> Glutarate. 5-Oxopentanoate + NAD+ + H2O <=> Glutarate + NADH + H+ (R02401, EC 1.2.1.20). Catalysed by succinate-semialdehyde dehydrogenase / glutarate-semialdehyde dehydrogenase: gabD (BW727_100839), gabD1 (BW727_100869).
  Glutaryl-CoA <=> Crotonoyl-CoA. Glutaryl-CoA + Electron-transferring flavoprotein <=> Crotonoyl-CoA + Reduced electron-transferring flavoprotein + CO2 (R02488, EC 1.3.8.6). Catalysed by glutaryl-CoA dehydrogenase: carC (BW727_101417).
  L-Glutamate <=> L-Glutamyl-tRNA(Glu). tRNA(Glu) + L-Glutamate + ATP <=> L-Glutamyl-tRNA(Glu) + Diphosphate + AMP (R05578, EC 6.1.1.24). Catalysed by nondiscriminating glutamyl-tRNA synthetase: gltX (BW727_101780).
  Coproporphyrinogen III <=> Protoporphyrinogen IX. Coproporphyrinogen III + 2 S-Adenosyl-L-methionine <=> Protoporphyrinogen IX + 2 CO2 + 2 L-Methionine + 2 5'-Deoxyadenosine (R06895, EC 1.3.98.3). Catalysed by oxygen-independent coproporphyrinogen III oxidase: hemN (BW727_100685).
  Protoporphyrinogen IX <=> Protoporphyrin. Protoporphyrinogen IX + 3 Oxygen <=> Protoporphyrin + 3 Hydrogen peroxide (R03222, EC 1.3.3.4). Catalysed by protoporphyrinogen/coproporphyrinogen III oxidase: hemY (BW727_100352).
  Uridine <=> alpha-D-Ribose 1-phosphate. Uridine + Orthophosphate <=> Uracil + alpha-D-Ribose 1-phosphate (R01876, EC 2.4.2.2). Catalysed by pyrimidine-nucleoside phosphorylase: pdp_1 (BW727_101271), pdp_2 (BW727_101966).
  Guanosine <=> alpha-D-Ribose 1-phosphate. Guanosine + Orthophosphate <=> Guanine + alpha-D-Ribose 1-phosphate (R02147, EC 2.4.2.1). Catalysed by purine-nucleoside phosphorylase: punA (BW727_100641); purine-nucleoside phosphorylase: deoD (BW727_100699).
  5-Amino-6-(5'-phospho-D-ribitylamino)uracil <=> 5-Amino-6-(1-D-ribitylamino)uracil. 5-Amino-6-(5'-phospho-D-ribitylamino)uracil + H2O <=> 5-Amino-6-(1-D-ribitylamino)uracil + Orthophosphate (R07280, EC 3.1.3.104). Catalysed by FMN hydrolase / 5-amino-6-(5-phospho-D-ribitylamino)uracil phosphatase: ybjI (BW727_101318).
  Riboflavin <=> FMN. ATP + Riboflavin <=> ADP + FMN (R00549, EC 2.7.1.26). Catalysed by riboflavin kinase / FMN adenylyltransferase: ribF (BW727_100684).
  FMN <=> FAD. ATP + FMN <=> Diphosphate + FAD (R00161, EC 2.7.7.2). Catalysed by riboflavin kinase / FMN adenylyltransferase: ribF.
  Adenylyl-[sulfur-carrier protein] <=> Thiocarboxy-[sulfur-carrier protein]. [Enzyme]-S-sulfanylcysteine + Adenylyl-[sulfur-carrier protein] + Reduced acceptor <=> AMP + Thiocarboxy-[sulfur-carrier protein] + [Enzyme]-cysteine + Acceptor (R07461, EC 2.8.1.4). Catalysed by tRNA uracil 4-sulfurtransferase: thiI (BW727_100463).
  1,4-Dihydroxy-2-naphthoate + all-trans-Polyprenyl diphosphate <=> Demethylmenaquinol. all-trans-Polyprenyl diphosphate + 1,4-Dihydroxy-2-naphthoate <=> Demethylmenaquinol + Diphosphate + CO2 (R10757, EC 2.5.1.74). Catalysed by 1,4-dihydroxy-2-naphthoate polyprenyltransferase: menA_2 (BW727_101919).
  UDP-glucose <=> UDP-glucuronate. UDP-glucose + H2O + 2 NAD+ <=> UDP-glucuronate + 2 NADH + 2 H+ (R00286, EC 1.1.1.22). Catalysed by UDPglucose 6-dehydrogenase: ugd (BW727_100251).
  N-Succinyl-LL-2,6-diaminoheptanedioate <=> LL-2,6-Diaminoheptanedioate. N-Succinyl-LL-2,6-diaminoheptanedioate + H2O <=> Succinate + LL-2,6-Diaminoheptanedioate (R02734, EC 3.5.1.18). Catalysed by succinyl-diaminopimelate desuccinylase: BW727_101791.
  Cob(II)yrinate a,c diamide <=> Adenosyl cobyrinate a,c diamide. 2 ATP + 2 Cob(II)yrinate a,c diamide + [Reduced NADPH---hemoprotein reductase] <=> 2 Triphosphate + 2 Adenosyl cobyrinate a,c diamide + [Oxidized NADPH---hemoprotein reductase] (R12184, EC 2.5.1.17). Catalysed by cob(I)alamin adenosyltransferase: yvqK_1 (BW727_100359), yvqK_2 (BW727_101565).
  (3S)-3-Hydroxyadipyl-CoA <=> 3-Oxoadipyl-CoA. (3S)-3-Hydroxyadipyl-CoA + NAD+ <=> 3-Oxoadipyl-CoA + NADH + H+ (R06941, EC 1.1.1.157). Catalysed by 3-hydroxybutyryl-CoA dehydrogenase: mmgB (BW727_101413).
  Coproporphyrinogen III <=> Coproporphyrin III. Coproporphyrinogen III + 3 Oxygen <=> Coproporphyrin III + 3 Hydrogen peroxide (R04178, EC 1.3.3.15). Catalysed by protoporphyrinogen/coproporphyrinogen III oxidase: hemY.
  L-Formylkynurenine <=> L-Kynurenine. L-Formylkynurenine + H2O <=> Formate + L-Kynurenine (R01959, EC 3.5.1.9). Catalysed by arylformamidase: kynB (BW727_100154).
  Nicotinate D-ribonucleotide <=> Deamino-NAD+. ATP + Nicotinate D-ribonucleotide <=> Diphosphate + Deamino-NAD+ (R03005, EC 2.7.7.18). Catalysed by nicotinate-nucleotide adenylyltransferase: nadD (BW727_100428).
  Deamino-NAD+ <=> NAD+. ATP + Deamino-NAD+ + Ammonia <=> AMP + Diphosphate + NAD+ (R00189, EC 6.3.1.5). Catalysed by NAD+ synthase: nadE (BW727_102085).
  4-Methyl-2-oxopentanoate + Thiamin diphosphate <=> 3-Methyl-1-hydroxybutyl-ThPP + CO2 (R07601, EC 1.2.4.4). Catalysed by 2-oxoisovalerate dehydrogenase E1 component subunit alpha: bfmBAA (BW727_101907); 2-oxoisovalerate dehydrogenase E1 component subunit beta: bfmBAB (BW727_101908).
  3-Methyl-1-hydroxybutyl-ThPP + Enzyme N6-(lipoyl)lysine <=> [Dihydrolipoyllysine-residue (2-methylpropanoyl)transferase] S-(3-methylbutanoyl)dihydrolipoyllysine + Thiamin diphosphate (R07602, EC 1.2.4.4). Catalysed by 2-oxoisovalerate dehydrogenase E1 component subunit alpha: bfmBAA; 2-oxoisovalerate dehydrogenase E1 component subunit beta: bfmBAB.
  [Dihydrolipoyllysine-residue (2-methylpropanoyl)transferase] S-(3-methylbutanoyl)dihydrolipoyllysine <=> 3-Methylbutanoyl-CoA + Enzyme N6-(dihydrolipoyl)lysine. 3-Methylbutanoyl-CoA + Enzyme N6-(dihydrolipoyl)lysine <=> CoA + [Dihydrolipoyllysine-residue (2-methylpropanoyl)transferase] S-(3-methylbutanoyl)dihydrolipoyllysine (R04097, EC 2.3.1.168). Catalysed by 2-oxoisovalerate dehydrogenase E2 component (dihydrolipoyl transacylase): pdhC_2 (BW727_101909).
  Enzyme N6-(dihydrolipoyl)lysine <=> Enzyme N6-(lipoyl)lysine. Enzyme N6-(dihydrolipoyl)lysine + NAD+ <=> Enzyme N6-(lipoyl)lysine + NADH + H+ (R07618, EC 1.8.1.4). Catalysed by dihydrolipoyl dehydrogenase: pdhD, lpd.
  D-Fructose 6-phosphate <=> D-Mannose 6-phosphate. D-Mannose 6-phosphate <=> D-Fructose 6-phosphate (R00772, EC 5.3.1.8). Catalysed by mannose-6-phosphate isomerase: yvyI (BW727_101427).
  4-(Cytidine 5'-diphospho)-2-C-methyl-D-erythritol <=> 2-Phospho-4-(cytidine 5'-diphospho)-2-C-methyl-D-erythritol. 4-(Cytidine 5'-diphospho)-2-C-methyl-D-erythritol + ATP <=> 2-Phospho-4-(cytidine 5'-diphospho)-2-C-methyl-D-erythritol + ADP (R05634, EC 2.7.1.148). Catalysed by 4-diphosphocytidyl-2-C-methyl-D-erythritol kinase: ispE (BW727_101495).
  Anthraniloyl-CoA <=> 2-Methylquinolin-4-ol. Anthraniloyl-CoA + 2 Malonyl-CoA <=> 2-Methylquinolin-4-ol + 3 CO2 + 3 CoA (R12049, EC 2.3.1.-). Catalysed by acyl carrier protein: acpA (BW727_100558), acpP (BW727_100895).
  2-Dehydropantoate <=> (R)-Pantoate. (R)-Pantoate + NADP+ <=> 2-Dehydropantoate + NADPH + H+ (R02472, EC 1.1.1.169). Catalysed by 2-dehydropantoate 2-reductase: panE (BW727_101615).
  2-Dehydro-3-deoxy-6-phospho-D-gluconate <=> D-Glyceraldehyde 3-phosphate + Pyruvate (R05605, EC 4.1.2.14). Catalysed by 2-dehydro-3-deoxyphosphogluconate aldolase / (4S)-4-hydroxy-2-oxoglutarate aldolase: kdgA (BW727_101509).
  Inosine <=> Hypoxanthine. Inosine + Orthophosphate <=> Hypoxanthine + alpha-D-Ribose 1-phosphate (R01863, EC 2.4.2.1). Catalysed by purine-nucleoside phosphorylase: punA; purine-nucleoside phosphorylase: deoD.
  Thiamin monophosphate <=> Thiamine. Thiamin monophosphate + H2O <=> Thiamine + Orthophosphate (R02135, EC 3.1.3.100). Catalysed by ribosome biogenesis GTPase / thiamine phosphate phosphatase: rsgA (BW727_100550).
  Thiamine <=> Thiamin diphosphate. ATP + Thiamine <=> AMP + Thiamin diphosphate (R00619, EC 2.7.6.2). Catalysed by thiamine pyrophosphokinase: thiN (BW727_100552).
  UDP-N-acetyl-alpha-D-glucosamine <=> UDP-2-acetamido-4-dehydro-2,6-dideoxyglucose. UDP-N-acetyl-alpha-D-glucosamine <=> UDP-2-acetamido-4-dehydro-2,6-dideoxyglucose + H2O (R10266, EC 4.2.1.135). Catalysed by UDP-N-acetylglucosamine 4,6-dehydratase: pglF (BW727_100244).
  2-trans,6-trans-Farnesal <=> Farnesoic acid. 2-trans,6-trans-Farnesal + NAD+ + H2O <=> Farnesoic acid + NADH + H+ (R08146, EC 1.2.1.3). Catalysed by aldehyde dehydrogenase (NAD+): mdlD (BW727_101600).
  L-Glutamine <=> Carbamoyl phosphate. 2 ATP + L-Glutamine + HCO3- + H2O <=> 2 ADP + Orthophosphate + L-Glutamate + Carbamoyl phosphate (R00575, EC 6.3.5.5). Catalysed by carbamoyl-phosphate synthase large subunit: lysX (BW727_100232).
  Orotate + 5-Phospho-alpha-D-ribose 1-diphosphate <=> Orotidine 5'-phosphate. Orotidine 5'-phosphate + Diphosphate <=> Orotate + 5-Phospho-alpha-D-ribose 1-diphosphate (R01870, EC 2.4.2.10). Catalysed by orotate phosphoribosyltransferase: pyrE (BW727_100811).
  Orotidine 5'-phosphate <=> UMP. Orotidine 5'-phosphate <=> UMP + CO2 (R00965, EC 4.1.1.23). Catalysed by orotidine-5'-phosphate decarboxylase: pyrF (BW727_100810).
  (Gal)1 (GlcNAc)2 (S)1 <=> (Gal)1 (GlcNAc)1 (S)1. G13074 + H2O <=> G01391 + N-Acetyl-D-glucosamine (R07809, EC 3.2.1.52). Catalysed by hexosaminidase: exo_I (BW727_101631).
  (Gal)1 (GlcNAc)2 (S)2 <=> (Gal)1 (GlcNAc)1 (S)1. G13073 + H2O <=> G01391 + N-Acetyl-D-glucosamine 6-sulfate (R07810, EC 3.2.1.52). Catalysed by hexosaminidase: exo_I.
  Carbamoyl phosphate <=> L-Citrulline. Carbamoyl phosphate + L-Ornithine <=> Orthophosphate + L-Citrulline (R01398, EC 2.1.3.3). Catalysed by ornithine carbamoyltransferase: arcB_2 (BW727_100872).
  D-Mannonate <=> 2-Dehydro-3-deoxy-D-gluconate. D-Mannonate <=> 2-Dehydro-3-deoxy-D-gluconate + H2O (R05606, EC 4.2.1.8). Catalysed by mannonate dehydratase: uxuA (BW727_101521).
  O-Phospho-L-homoserine <=> L-Threonine. O-Phospho-L-homoserine + H2O <=> L-Threonine + Orthophosphate (R01466, EC 4.2.3.1). Catalysed by threonine synthase: thrC (BW727_101328).
  3-Aminopropanal <=> beta-Alanine. 3-Aminopropanal + NAD+ + H2O <=> beta-Alanine + NADH + H+ (R00904, EC 1.2.1.3). Catalysed by aldehyde dehydrogenase (NAD+): mdlD.
  L-Glutamate + L-Cysteine <=> gamma-L-Glutamyl-L-cysteine. ATP + L-Glutamate + L-Cysteine <=> ADP + Orthophosphate + gamma-L-Glutamyl-L-cysteine (R00894, EC 6.3.2.2). Catalysed by glutamate---cysteine ligase / glutathione synthase: gshAB (BW727_100484).
  Decaprenol phosphate + UDP-N-acetyl-D-glucosamine <=> GlcNAc-pyrophosphoryldecaprenol. UDP-N-acetyl-D-glucosamine + Decaprenol phosphate <=> UMP + GlcNAc-pyrophosphoryldecaprenol (R12075, EC 2.7.8.35). Catalysed by UDP-GlcNAc:undecaprenyl-phosphate/decaprenyl-phosphate GlcNAc-1-phosphate transferase: tagO (BW727_102082).
  S-Adenosyl-L-methionine <=> S-Adenosyl-L-homocysteine. S-Adenosyl-L-methionine + DNA cytosine <=> S-Adenosyl-L-homocysteine + 5-Methylcytosine in DNA (R04858, EC 2.1.1.37). Catalysed by DNA (cytosine-5)-methyltransferase 1: aplIM (BW727_101364), bspRIM (BW727_101365).
  UMP <=> UDP. ATP + UMP <=> ADP + UDP (R00158, EC 2.7.4.22). Catalysed by uridylate kinase: pyrH (BW727_100790).
  1D-myo-Inositol 3-phosphate <=> myo-Inositol. 1D-myo-Inositol 3-phosphate + H2O <=> myo-Inositol + Orthophosphate (R01187, EC 3.1.3.25). Catalysed by myo-inositol-1(or 4)-monophosphatase: suhB (BW727_100512).
  N4-Acetylaminobutanal <=> 4-Acetamidobutanoate. N4-Acetylaminobutanal + NAD+ + H2O <=> 4-Acetamidobutanoate + NADH + H+ (R05050, EC 1.2.1.3). Catalysed by aldehyde dehydrogenase (NAD+): mdlD.
  1-Acyl-sn-glycerol 3-phosphate <=> Phosphatidate. Phosphatidate + CoA <=> 1-Acyl-sn-glycerol 3-phosphate + Acyl-CoA (R02241, EC 2.3.1.51). Catalysed by 1-acyl-sn-glycerol-3-phosphate acyltransferase: plsC (BW727_100787).
  2,5-Dioxopentanoate <=> 2-Oxoglutarate. 2,5-Dioxopentanoate + NADP+ + H2O <=> 2-Oxoglutarate + NADPH + H+ (R00264, EC 1.2.1.3). Catalysed by aldehyde dehydrogenase (NAD+): mdlD.
  (S)-1-Pyrroline-5-carboxylate <=> L-Proline. L-Proline + NAD+ <=> (S)-1-Pyrroline-5-carboxylate + NADH + H+ (R01248, EC 1.5.1.2). Catalysed by pyrroline-5-carboxylate reductase: proC.
  Prephenate <=> Phenylpyruvate. Prephenate <=> Phenylpyruvate + H2O + CO2 (R01373, EC 4.2.1.51). Catalysed by prephenate dehydratase: pheA (BW727_101288).
  Prephenate <=> 3-(4-Hydroxyphenyl)pyruvate. Prephenate + NAD+ <=> 3-(4-Hydroxyphenyl)pyruvate + CO2 + NADH + H+ (R01728, EC 1.3.1.12). Catalysed by prephenate dehydrogenase: tyrA (BW727_101286).
  Succinate semialdehyde <=> Succinate. Succinate semialdehyde + NAD+ + H2O <=> Succinate + NADH + H+ (R00713, EC 1.2.1.16). Catalysed by succinate-semialdehyde dehydrogenase / glutarate-semialdehyde dehydrogenase: gabD, gabD1.
  Succinate semialdehyde <=> Succinate. Succinate semialdehyde + NADP+ + H2O <=> Succinate + NADPH + H+ (R00714, EC 1.2.1.16, 1.2.1.79). Catalysed by succinate-semialdehyde dehydrogenase / glutarate-semialdehyde dehydrogenase: gabD, gabD1.
  Phosphatidate <=> CDP-diacylglycerol. CTP + Phosphatidate <=> Diphosphate + CDP-diacylglycerol (R01799, EC 2.7.7.41). Catalysed by phosphatidate cytidylyltransferase: cdsA (BW727_100793).
  Dihydrolipoylprotein <=> Enzyme N6-(dihydrolipoyl)lysine. Dihydrolipoylprotein + Lipoyl-carrier protein E2 <=> Glycine cleavage system H + Enzyme N6-(dihydrolipoyl)lysine (R12432, EC 2.3.1.204). Catalysed by lipoyl-[GcvH]:protein N-lipoyltransferase: lipL (BW727_101697).
  L-Arogenate <=> L-Phenylalanine. L-Arogenate <=> L-Phenylalanine + H2O + CO2 (R00691, EC 4.2.1.51). Catalysed by prephenate dehydratase: pheA.
  gamma-L-Glutamyl-L-cysteine <=> Glutathione. ATP + gamma-L-Glutamyl-L-cysteine + Glycine <=> ADP + Orthophosphate + Glutathione (R00497, EC 6.3.2.3). Catalysed by glutamate---cysteine ligase / glutathione synthase: gshAB.
  D-Ribose 5-phosphate <=> 5-Phospho-alpha-D-ribose 1-diphosphate. ATP + D-Ribose 5-phosphate <=> AMP + 5-Phospho-alpha-D-ribose 1-diphosphate (R01049, EC 2.7.6.1). Catalysed by ribose-phosphate pyrophosphokinase: prs_1 (BW727_101018), prs_2 (BW727_101486).
  Thiosulfate <=> Sulfate. Thiosulfate + 5 H2O + 8 Ferricytochrome c <=> 2 Sulfate + 8 Ferrocytochrome c + 10 H+ (R10151). Catalysed by S-sulfosulfanyl-L-cysteine sulfohydrolase: mggB_2 (BW727_101019).
  2-Oxoadipate <=> Glutaryl-CoA. 2-Oxoadipate + CoA + NAD+ <=> Glutaryl-CoA + CO2 + NADH + H+ (R01933, EC 1.2.1.-). Catalysed by dihydrolipoyl dehydrogenase: pdhD, lpd.
  Malonyl-[acyl-carrier protein] + Hexadecanoyl-[acp] <=> 3-Oxostearoyl-[acp]. Hexadecanoyl-[acp] + Malonyl-[acyl-carrier protein] <=> 3-Oxostearoyl-[acp] + Acyl-carrier protein + CO2 (R07762, EC 2.3.1.179). Catalysed by 3-oxoacyl-[acyl-carrier-protein] synthase II: fabF.
  3-Oxostearoyl-[acp] <=> (3R)-3-Hydroxyoctadecanoyl-[acyl-carrier protein]. 3-Oxostearoyl-[acp] + NADPH + H+ <=> (3R)-3-Hydroxyoctadecanoyl-[acyl-carrier protein] + NADP+ (R07763, EC 1.1.1.100). Catalysed by 3-oxoacyl-[acyl-carrier protein] reductase: fabG_1, fabG_2.
  (3R)-3-Hydroxyoctadecanoyl-[acyl-carrier protein] <=> (2E)-Octadecenoyl-[acp]. (3R)-3-Hydroxyoctadecanoyl-[acyl-carrier protein] <=> (2E)-Octadecenoyl-[acp] + H2O (R07764, EC 2.3.1.-, 4.2.1.-). Catalysed by 3-hydroxyacyl-[acyl-carrier-protein] dehydratase: fabZ.
  (2E)-Octadecenoyl-[acp] <=> Octadecanoyl-[acyl-carrier protein]. (2E)-Octadecenoyl-[acp] + NADH + H+ <=> Octadecanoyl-[acyl-carrier protein] + NAD+ (R07765, EC 1.3.1.9). Catalysed by enoyl-[acyl-carrier protein] reductase II: BW727_100894.
  Octanoic acid <=> [Lipoyl-carrier protein E2]-N6-octanoyl-L-lysine. ATP + Octanoic acid + Lipoyl-carrier protein E2 <=> [Lipoyl-carrier protein E2]-N6-octanoyl-L-lysine + AMP + Diphosphate (R12429, EC 6.3.1.20). Catalysed by lipoate---protein ligase: lplJ (BW727_100354).
  Retinol <=> Retinal. Retinol + NAD+ <=> Retinal + NADH + H+ (R02124, EC 1.1.1.1). Catalysed by S-(hydroxymethyl)glutathione dehydrogenase / alcohol dehydrogenase: frmA (BW727_101169); alcohol dehydrogenase, propanol-preferring: adhA (BW727_100867).
  CoA <=> Acyl-carrier protein. CoA + Apo-[acyl-carrier protein] <=> Adenosine 3',5'-bisphosphate + Acyl-carrier protein (R01625, EC 2.7.8.7). Catalysed by holo-[acyl-carrier protein] synthase: acpS (BW727_101681).
  Butanoyl-CoA <=> Acetoacetyl-CoA. Butanoyl-CoA + Acetoacetate <=> Butanoic acid + Acetoacetyl-CoA (R01365, EC 2.8.3.9). Catalysed by acetate CoA/acetoacetate CoA-transferase alpha subunit: atoD (BW727_101419).
  Acetoacetyl-CoA <=> Acetoacetate. Acetoacetyl-CoA + Acetate <=> Acetoacetate + Acetyl-CoA (R01359, EC 2.8.3.8). Catalysed by acetate CoA/acetoacetate CoA-transferase alpha subunit: atoD.
  Acetoacetyl-CoA <=> (S)-3-Hydroxybutanoyl-CoA. (S)-3-Hydroxybutanoyl-CoA + NADP+ <=> Acetoacetyl-CoA + NADPH + H+ (R01976, EC 1.1.1.157). Catalysed by 3-hydroxybutyryl-CoA dehydrogenase: mmgB.
  Crotonoyl-CoA <=> Butanoyl-CoA. Butanoyl-CoA + NAD+ <=> Crotonoyl-CoA + NADH + H+ (R01171, EC 1.3.1.44). Catalysed by enoyl-[acyl-carrier protein] reductase / trans-2-enoyl-CoA reductase (NAD+): fabV.
  Propanoyl-CoA <=> Propanoyl phosphate. Propanoyl-CoA + Orthophosphate <=> Propanoyl phosphate + CoA (R00921, EC 2.3.1.8). Catalysed by phosphate acetyltransferase: pta_1; putative phosphotransacetylase: pduL.
  Propanoyl-CoA <=> Enzyme N6-(S-propyldihydrolipoyl)lysine. Propanoyl-CoA + Enzyme N6-(dihydrolipoyl)lysine <=> CoA + Enzyme N6-(S-propyldihydrolipoyl)lysine (R10998, EC 2.3.1.168). Catalysed by 2-oxoisovalerate dehydrogenase E2 component (dihydrolipoyl transacylase): pdhC_2.
  L-Glutamate <=> L-Glutamine. L-Glutamine + H2O <=> L-Glutamate + Ammonia (R00256, EC 6.3.5.5). Catalysed by carbamoyl-phosphate synthase large subunit: lysX.
  L-Glutamate <=> D-Glutamate (R00260, EC 5.1.1.3). Catalysed by glutamate racemase: murI (BW727_100937).
  Pyridoxine <=> Pyridoxine phosphate. ATP + Pyridoxine <=> ADP + Pyridoxine phosphate (R01909, EC 2.7.1.35). Catalysed by pyridoxine kinase: pdxK (BW727_101342).
  Ammonia <=> Carbamoyl phosphate. ATP + Ammonia + HCO3- <=> ADP + Carbamoyl phosphate + H2O (R00150, EC 2.7.2.2). Catalysed by carbamate kinase: arcC1 (BW727_101519).
  Acetaldehyde <=> Acetate. Acetaldehyde + NAD+ + H2O <=> Acetate + NADH + H+ (R00710, EC 1.2.1.3). Catalysed by aldehyde dehydrogenase (NAD+): mdlD.
